AGORA2 Enterococcus faecalis RC73: Folate metabolism
Organism: Enterococcus faecalis RC73
22 reactions and 15 genes.

1. 4-amino-4-deoxychorismate synthase, EC 2.6.1.85
   chorismate + L-glutamine → 4-amino-4-deoxychorismate + L-glutamate  (cytosol)

2. 4-aminobenzoate synthase, EC 4.1.3.38
   4-amino-4-deoxychorismate → 4-Aminobenzoate + H+ + Pyruvate  (cytosol)

3. dihydropteroate synthase, EC 2.5.1.15
   2-Amino-4-hydroxy-6-hydroxymethyl-7,8-dihydropteridine + 4-Aminobenzoate → Dihydropteroate + H2O  (cytosol)
   Genes: UOE_RS06275

4. dihydrofolate synthase, EC 6.3.2.12
   ATP + Dihydropteroate + L-glutamate → ADP + 7,8-Dihydrofolate + H+ + phosphate  (cytosol)
   Genes: 1158678.3.2551_11_19.peg

5. dihydrofolate reductase, EC 1.5.1.3
   7,8-Dihydrofolate + NADP+ ⇌ Folate + NADPH  (cytosol)
   Genes: UOE_RS14530

6. Dihydrofolate Reductase, EC 1.5.1.3
   7,8-Dihydrofolate + H+ + NADPH ⇌ NADP+ + 5,6,7,8-Tetrahydrofolate  (cytosol)
   Genes: 1158678.3.1531_12.peg or 1158678.3.310_12.peg

7. TetrahydrofolateL-glutamate gamma-ligase (ADP-forming), EC 6.3.2.17
   ATP + L-glutamate + 5,6,7,8-Tetrahydrofolate → ADP + H+ + phosphate + Tetrahydrofolyl-[Glu](2)  (cytosol)
   Genes: 1158678.3.2551_11_19.peg

8. Formate-Tetrahydrofolate Ligase, EC 6.3.2.17
   ATP + Formate + 5,6,7,8-Tetrahydrofolate → 10-Formyltetrahydrofolate + ADP + phosphate  (cytosol)
   Genes: UOE_RS15225

9. Folylpolyglutamate Synthetase (10Fthf), EC 6.3.2.17
   10-Formyltetrahydrofolate + ATP + 4 L-glutamate → 10-formyltetrahydrofolate-[Glu](5) + ADP + 3 H2O + H+ + phosphate  (cytosol)
   Genes: UOE_RS04290 and UOE_RS04290

10. Methenyltetrahydrofolate Cyclohydrolase, EC 3.5.4.9
   H2O + 5,10-Methenyltetrahydrofolate ⇌ 10-Formyltetrahydrofolate + H+  (cytosol)
   Genes: UOE_RS15225 or (UOE_RS11450 and UOE_RS11450)

11. dihydropteroate synthase, EC 2.5.1.15
   2-Amino-4-hydroxy-6-hydroxymethyl-7,8-dihydropteridine diphosphate + 4-Aminobenzoate → Dihydropteroate + Diphosphate  (cytosol)
   Genes: 1158678.3.2948.peg

12. alkaline phosphatase (Dihydroneopterin), EC 3.1.3.1
   7,8-dihydroneopterin 3-triphosphate(4-) + 3 H2O → Dihydroneopterin + 2 H+ + 3 phosphate  (cytosol)
   Genes: UOE_RS04675

13. dihydroneopterin aldolase, EC 4.1.2.25
   Dihydroneopterin → 2-Amino-4-hydroxy-6-hydroxymethyl-7,8-dihydropteridine + glycolaldehyde  (cytosol)
   Genes: 1158678.3.2952_7.peg

14. 2-amino-4-hydroxy-6-hydroxymethyldihydropteridine diphosphokinase, EC 2.7.6.3
   2-Amino-4-hydroxy-6-hydroxymethyl-7,8-dihydropteridine + ATP → 2-Amino-4-hydroxy-6-hydroxymethyl-7,8-dihydropteridine diphosphate + AMP + H+  (cytosol)
   Genes: 1158678.3.2951.peg

15. Meso-diaminopimelate D-dehydrogenase, EC 1.4.1.16
   meso-2,6-Diaminoheptanedioate + H2O + NADP+ ⇌ H+ + L-2-Amino-6-oxopimelate + NADPH + Ammonium  (cytosol)
   Genes: 1158678.3.1458.peg

16. 5-Formethyltetrahydrofolate Cyclo-Ligase, EC 6.3.3.2
   5-formyltetrahydrofolate(2-) + ATP → ADP + 5,10-Methenyltetrahydrofolate + phosphate  (cytosol)
   Genes: UOE_RS19085

17. Methylenetetrahydrofolate Dehydrogenase (NADP), EC 1.5.1.5
   5,10-Methylenetetrahydrofolate + NADP+ ⇌ 5,10-Methenyltetrahydrofolate + NADPH  (cytosol)
   Genes: UOE_RS11450 and UOE_RS11450

18. methylenetetrahydrofolate reductase NADPH2, EC 1.5.1.20
   5-Methyltetrahydrofolate + NADP+ ⇌ 2 H+ + 5,10-Methylenetetrahydrofolate + NADPH  (cytosol)

19. GTP 7, 8-8, 9-Dihydrolase, EC 3.5.4.16
   GTP + H2O → Formamidopyrimidine nucleoside triphosphate  (cytosol)
   Genes: UOE_RS06285

20. Formamidopyrimidine Nucleoside Triphosphate 7, 8-8, 9-Dihydrolase, EC 3.5.4.16
   Formamidopyrimidine nucleoside triphosphate + H2O → 2,5-Diaminopyrimidine nucleoside triphosphate + Formate + H+  (cytosol)
   Genes: UOE_RS06285

21. GTP 7, 8-8, 9-Dihydrolase, EC 3.5.4.16
   2,5-Diaminopyrimidine nucleoside triphosphate → 2,5-Diamino-6-(5-triphosphoryl-3,4-trihydroxy-2-oxopentyl)- amino-4-oxopyrimidine  (cytosol)
   Genes: UOE_RS06285

22. 2-Amino-4-Hydroxy-6- (Erythro-1, 2, 3-Trihydroxypropyl) Dihydropteridine Triphosphate 7, 8-8, 9-Dihydrolase, EC 3.5.4.16
   7,8-dihydroneopterin 3-triphosphate(4-) + H2O → 2,5-Diamino-6-(5-triphosphoryl-3,4-trihydroxy-2-oxopentyl)- amino-4-oxopyrimidine  (cytosol)
   Genes: UOE_RS06285